Naphthalene degradation in Staphylococcus epidermidis AU12 03
Subsystem of AGORA2 Staphylococcus epidermidis AU12 03, a genome-scale metabolic model of Staphylococcus epidermidis AU12 03, version 2.01. It holds 3 reactions and 1 gene.

reaction | equation | compartment | EC | gene rule | PMID
HSNOOX: salicylate,NADH:oxygen oxidoreductase | 4-Hydroxymethylsalicylate + 2 proton + Nicotinamide adenine dinucleotide - reduced + O2 -> 4-Hydroxymethylcatechol + Carbon dioxide + Water + Nicotinamide adenine dinucleotide | cytosol | 1.14.13.1 | B440_RS04660 | -
MCREAOOX: salicylate,NADH:oxygen oxidoreductase | 2 proton + m-Cresotic acid + Nicotinamide adenine dinucleotide - reduced + O2 -> 4-Methylcatechol + Carbon dioxide + Water + Nicotinamide adenine dinucleotide | cytosol | 1.14.13.1 | B440_RS04660 | -
SNOOX: salicylate,NADH:oxygen oxidoreductase | 3-Methylsalicylate + 2 proton + Nicotinamide adenine dinucleotide - reduced + O2 -> 3-Methylcatechol + Carbon dioxide + Water + Nicotinamide adenine dinucleotide | cytosol | 1.14.13.1 | B440_RS04660 | -